2702.523 (emmamglass/bacterialvaginosis_interactions): Primary bile acid biosynthesis
Organism: Gardnerella vaginalis
4 reactions and 1 gene.
The model file names no subsystems; reactions are grouped by the subsystem or pathway that their identifiers have in BiGG, VMH, KEGG or MetaCyc, so a group may be only a fragment of its pathway.
Identifiers like metg:HT051_02635 are KEGG genes, often of other species, which seem to stand in for this genome's matching genes.

reaction | equation | compartment | EC | gene rule | PMID
rxn02795_c: Glycochenodeoxycholate amidohydrolase | Glycochenodeoxycholate + H2O <=> Chenodiol + Glycine | cytosol | 3.5.1.24 | metg:HT051_02635 | -
rxn04068_c: Glycocholate amidohydrolase | Glycocholate + H2O <=> Cholate + Glycine | cytosol | 3.5.1.24 | metg:HT051_02635 | -
rxn02015_c: Taurocholate amidohydrolase | Taurocholate + H2O <=> Taurine + Cholate | cytosol | 3.5.1.24 | metg:HT051_02635 | -
rxn02796_c: chenodeoxycholoyltaurine amidohydrolase | Taurochenodeoxycholate + H2O <=> Taurine + Chenodiol | cytosol | 3.5.1.24, 3.5.1.74 | metg:HT051_02635 | -